# Purine metabolism - Sporosarcina sp. P37
KEGG pathway spop00230
Organism: Sporosarcina sp. P37 (Prokaryotes > Bacteria > Bacilli > Sporosarcina)
Derived from the reference map by orthology, which does not show that the pathway is active here.
Class: Metabolism > Nucleotide metabolism

Guanine ribonucleotide biosynthesis, IMP => GDP,GTP (module M00050, complete in this genome)
Step 1: IMP => Xanthosine 5'-phosphate. IMP + NAD+ + H2O <=> Xanthosine 5'-phosphate + NADH + H+ (R01130, EC 1.1.1.205). Catalysed by IMP dehydrogenase: SporoP37_09665.
Step 2: Xanthosine 5'-phosphate => GMP. ATP + Xanthosine 5'-phosphate + Ammonia <=> AMP + Diphosphate + GMP (R01230, EC 6.3.5.2). Catalysed by GMP synthase (glutamine-hydrolysing): SporoP37_06550. Alternatively: ATP + Xanthosine 5'-phosphate + L-Glutamine + H2O <=> AMP + Diphosphate + GMP + L-Glutamate (R01231, EC 6.3.5.2). Catalysed by GMP synthase (glutamine-hydrolysing): SporoP37_06550.
Step 3: GMP <=> GDP. ATP + GMP <=> ADP + GDP (R00332, EC 2.7.4.8). Catalysed by guanylate kinase: SporoP37_14345.
Step 4: GDP <=> GTP. ATP + GDP <=> ADP + GTP (R00330, EC 2.7.4.6). Catalysed by nucleoside-diphosphate kinase: SporoP37_15455.

Deoxyribonucleotide biosynthesis, ADP/GDP/CDP/UDP => dATP/dGTP/dCTP/dUTP (module M00053, complete in this genome)
Step 1: ADP => dADP. dADP + Thioredoxin disulfide + H2O <=> Thioredoxin + ADP (R02017, EC 1.17.4.1). Catalysed by ribonucleoside-diphosphate reductase alpha chain: SporoP37_00695, SporoP37_08880, SporoP37_11290; ribonucleoside-diphosphate reductase beta chain: SporoP37_11300.
Step 2: dADP <=> dATP. ATP + dADP <=> ADP + dATP (R01137, EC 2.7.4.6). Catalysed by nucleoside-diphosphate kinase: SporoP37_15455.
Step 3: New starting compound: GDP => dGDP. dGDP + Thioredoxin disulfide + H2O <=> GDP + Thioredoxin (R02019, EC 1.17.4.1). Catalysed by ribonucleoside-diphosphate reductase alpha chain: SporoP37_00695, SporoP37_08880, SporoP37_11290; ribonucleoside-diphosphate reductase beta chain: SporoP37_11300.
Step 4: dGDP <=> dGTP. ATP + dGDP <=> ADP + dGTP (R01857, EC 2.7.4.6). Catalysed by nucleoside-diphosphate kinase: SporoP37_15455.
Step 5: New starting compound: CDP => dCDP. dCDP + Thioredoxin disulfide + H2O <=> Thioredoxin + CDP (R02024, EC 1.17.4.1). Catalysed by ribonucleoside-diphosphate reductase alpha chain: SporoP37_00695, SporoP37_08880, SporoP37_11290; ribonucleoside-diphosphate reductase beta chain: SporoP37_11300.
Step 6: dCDP => dCTP. ATP + dCDP <=> ADP + dCTP (R02326, EC 2.7.4.6). Catalysed by nucleoside-diphosphate kinase: SporoP37_15455.
Step 7: New starting compound: UDP => dUDP. dUDP + Thioredoxin disulfide + H2O <=> Thioredoxin + UDP (R02018, EC 1.17.4.1). Catalysed by ribonucleoside-diphosphate reductase alpha chain: SporoP37_00695, SporoP37_08880, SporoP37_11290; ribonucleoside-diphosphate reductase beta chain: SporoP37_11300.
Step 8: dUDP => dUTP. ATP + dUDP <=> ADP + dUTP (R02331, EC 2.7.4.6). Catalysed by nucleoside-diphosphate kinase: SporoP37_15455.

De novo purine biosynthesis, PRPP + glutamine => IMP (module M00048, partly present)
Step 1: 5-Phospho-alpha-D-ribose 1-diphosphate + L-Glutamine => 5-Phosphoribosylamine. 5-Phosphoribosylamine + Diphosphate + L-Glutamate <=> L-Glutamine + 5-Phospho-alpha-D-ribose 1-diphosphate + H2O (R01072, EC 2.4.2.14). Catalysed by amidophosphoribosyltransferase: SporoP37_06490.
Step 2: 5-Phosphoribosylamine => 5'-Phosphoribosylglycinamide. ATP + 5-Phosphoribosylamine + Glycine <=> ADP + Orthophosphate + 5'-Phosphoribosylglycinamide (R04144, EC 6.3.4.13). Catalysed by phosphoribosylamine---glycine ligase: SporoP37_06470.
Step 3: 5'-Phosphoribosylglycinamide => 5'-Phosphoribosyl-N-formylglycinamide. 10-Formyltetrahydrofolate + 5'-Phosphoribosylglycinamide <=> Tetrahydrofolate + 5'-Phosphoribosyl-N-formylglycinamide (R04325, EC 2.1.2.2). Catalysed by phosphoribosylglycinamide formyltransferase 1: SporoP37_06480.
Step 4: 5'-Phosphoribosyl-N-formylglycinamide => 2-(Formamido)-N1-(5'-phosphoribosyl)acetamidine. ATP + 5'-Phosphoribosyl-N-formylglycinamide + L-Glutamine + H2O <=> ADP + Orthophosphate + 2-(Formamido)-N1-(5'-phosphoribosyl)acetamidine + L-Glutamate (R04463, EC 6.3.5.3). Catalysed by phosphoribosylformylglycinamidine synthase subunit PurS: SporoP37_06505; phosphoribosylformylglycinamidine synthase subunit PurQ / glutaminase: SporoP37_06500; phosphoribosylformylglycinamidine synthase subunit PurL: SporoP37_06495.
Step 5: 2-(Formamido)-N1-(5'-phosphoribosyl)acetamidine => Aminoimidazole ribotide. ATP + 2-(Formamido)-N1-(5'-phosphoribosyl)acetamidine <=> ADP + Orthophosphate + Aminoimidazole ribotide (R04208, EC 6.3.3.1). Catalysed by phosphoribosylformylglycinamidine cyclo-ligase: SporoP37_06485.
Step 6: Aminoimidazole ribotide => 5-Carboxyamino-1-(5-phospho-D-ribosyl)imidazole. ATP + Aminoimidazole ribotide + HCO3- <=> ADP + Orthophosphate + 5-Carboxyamino-1-(5-phospho-D-ribosyl)imidazole (R07404, EC 6.3.4.18). Catalysed by 5-(carboxyamino)imidazole ribonucleotide synthase: SporoP37_06510.
Step 7: 5-Carboxyamino-1-(5-phospho-D-ribosyl)imidazole <=> 1-(5-Phospho-D-ribosyl)-5-amino-4-imidazolecarboxylate (R07405, EC 5.4.99.18). Catalysed by 5-(carboxyamino)imidazole ribonucleotide mutase: SporoP37_06515.
Step 8: 1-(5-Phospho-D-ribosyl)-5-amino-4-imidazolecarboxylate <=> 1-(5'-Phosphoribosyl)-5-amino-4-(N-succinocarboxamide)-imidazole. ATP + 1-(5-Phospho-D-ribosyl)-5-amino-4-imidazolecarboxylate + L-Aspartate <=> ADP + Orthophosphate + 1-(5'-Phosphoribosyl)-5-amino-4-(N-succinocarboxamide)-imidazole (R04591, EC 6.3.2.6). Catalysed by phosphoribosylaminoimidazole-succinocarboxamide synthase: SporoP37_10825.
Step 9: 1-(5'-Phosphoribosyl)-5-amino-4-(N-succinocarboxamide)-imidazole <=> 1-(5'-Phosphoribosyl)-5-amino-4-imidazolecarboxamide. Reaction R04559. No gene is listed for this step.
Step 10: 1-(5'-Phosphoribosyl)-5-amino-4-imidazolecarboxamide => 1-(5'-Phosphoribosyl)-5-formamido-4-imidazolecarboxamide. 10-Formyltetrahydrofolate + 1-(5'-Phosphoribosyl)-5-amino-4-imidazolecarboxamide <=> Tetrahydrofolate + 1-(5'-Phosphoribosyl)-5-formamido-4-imidazolecarboxamide (R04560, EC 2.1.2.3). Catalysed by phosphoribosylaminoimidazolecarboxamide formyltransferase / IMP cyclohydrolase: SporoP37_06475.
Step 11: 1-(5'-Phosphoribosyl)-5-formamido-4-imidazolecarboxamide <=> IMP. IMP + H2O <=> 1-(5'-Phosphoribosyl)-5-formamido-4-imidazolecarboxamide (R01127, EC 3.5.4.10). Catalysed by phosphoribosylaminoimidazolecarboxamide formyltransferase / IMP cyclohydrolase: SporoP37_06475.

Adenine ribonucleotide biosynthesis, IMP => ADP,ATP (module M00049, partly present)
Step 1: IMP => N6-(1,2-Dicarboxyethyl)-AMP. Reaction R01135. No gene is listed for this step.
Step 2: N6-(1,2-Dicarboxyethyl)-AMP => AMP. Reaction R01083. No gene is listed for this step.
Step 3: AMP <=> ADP. ATP + AMP <=> 2 ADP (R00127, EC 2.7.4.3). Catalysed by adenylate kinase: SporoP37_08235.
Step 4: ADP <=> ATP. ATP + NDP <=> ADP + Nucleoside triphosphate (R00331, EC 2.7.4.6). Catalysed by nucleoside-diphosphate kinase: SporoP37_15455.

Guanine ribonucleotide degradation, GMP => Urate (module M00959, partly present)
Step 1: GMP => Guanosine. Reaction R01227. No gene is listed for this step.
Step 2: Guanosine <=> Guanine. Guanosine + Orthophosphate <=> Guanine + alpha-D-Ribose 1-phosphate (R02147, EC 2.4.2.1). Catalysed by purine-nucleoside phosphorylase: SporoP37_01335; purine-nucleoside/S-methyl-5'-thioadenosine phosphorylase / adenosine deaminase: SporoP37_09200.
Step 3: Guanine => Xanthine. Guanine + H2O <=> Xanthine + Ammonia (R01676, EC 3.5.4.3). Catalysed by guanine deaminase: SporoP37_07845.
Step 4: Xanthine => Urate. Reaction R02103 or R02107. No gene is listed for this step.

Further reactions
- Adenosine => Inosine. Adenosine + H2O <=> Inosine + Ammonia (R01560, EC 3.5.4.4). Catalysed by purine-nucleoside/S-methyl-5'-thioadenosine phosphorylase / adenosine deaminase: SporoP37_09200.
- Inosine <=> Hypoxanthine. Inosine + Orthophosphate <=> Hypoxanthine + alpha-D-Ribose 1-phosphate (R01863, EC 2.4.2.1). Catalysed by purine-nucleoside phosphorylase: SporoP37_01335; purine-nucleoside/S-methyl-5'-thioadenosine phosphorylase / adenosine deaminase: SporoP37_09200.
- D-Ribose 5-phosphate => 5-Phospho-alpha-D-ribose 1-diphosphate. ATP + D-Ribose 5-phosphate <=> AMP + 5-Phospho-alpha-D-ribose 1-diphosphate (R01049, EC 2.7.6.1). Catalysed by ribose-phosphate pyrophosphokinase: SporoP37_09985.
- 1-(5'-Phosphoribosyl)-5-amino-4-imidazolecarboxamide <=> 5-Amino-4-imidazolecarboxyamide. 1-(5'-Phosphoribosyl)-5-amino-4-imidazolecarboxamide + Diphosphate <=> 5-Amino-4-imidazolecarboxyamide + 5-Phospho-alpha-D-ribose 1-diphosphate (R04378, EC 2.4.2.7). Catalysed by adenine phosphoribosyltransferase: SporoP37_01680.
- Adenine => Hypoxanthine. Adenine + H2O <=> Hypoxanthine + Ammonia (R01244, EC 3.5.4.2). Catalysed by adenine deaminase: SporoP37_06465.
- Hypoxanthine => IMP. IMP + Diphosphate <=> Hypoxanthine + 5-Phospho-alpha-D-ribose 1-diphosphate (R01132, EC 2.4.2.8). Catalysed by hypoxanthine phosphoribosyltransferase: SporoP37_10080.
- Adenine <=> Deoxyadenosine. Deoxyadenosine + Orthophosphate <=> Adenine + 2-Deoxy-D-ribose 1-phosphate (R02557, EC 2.4.2.1). Catalysed by purine-nucleoside phosphorylase: SporoP37_01335.
- Deoxyadenosine => dAMP. ATP + Deoxyadenosine <=> ADP + dAMP (R02089, EC 2.7.1.76). Catalysed by deoxyadenosine/deoxycytidine kinase: SporoP37_09700.
- dAMP <=> dADP. ATP + dAMP <=> ADP + dADP (R01547, EC 2.7.4.3). Catalysed by adenylate kinase: SporoP37_08235.
- Deoxyinosine <=> Hypoxanthine. Deoxyinosine + Orthophosphate <=> Hypoxanthine + 2-Deoxy-D-ribose 1-phosphate (R02748, EC 2.4.2.1). Catalysed by purine-nucleoside phosphorylase: SporoP37_01335.
- AMP <=> Adenine. AMP + Diphosphate <=> Adenine + 5-Phospho-alpha-D-ribose 1-diphosphate (R00190, EC 2.4.2.7). Catalysed by adenine phosphoribosyltransferase: SporoP37_01680.
- Adenosine <=> Adenine. Adenosine + Orthophosphate <=> Adenine + alpha-D-Ribose 1-phosphate (R01561, EC 2.4.2.1). Catalysed by purine-nucleoside phosphorylase: SporoP37_01335; purine-nucleoside/S-methyl-5'-thioadenosine phosphorylase / adenosine deaminase: SporoP37_09200.
- Xanthine => Xanthosine 5'-phosphate. Xanthosine 5'-phosphate + Diphosphate <=> Xanthine + 5-Phospho-alpha-D-ribose 1-diphosphate (R02142, EC 2.4.2.22, 2.4.2.8). Catalysed by hypoxanthine phosphoribosyltransferase: SporoP37_10080; xanthine phosphoribosyltransferase: SporoP37_15195.
- Xanthosine <=> Xanthine. Xanthosine + Orthophosphate <=> Xanthine + alpha-D-Ribose 1-phosphate (R02297, EC 2.4.2.1). Catalysed by purine-nucleoside phosphorylase: SporoP37_01335.
- Urea => HCO3- + Ammonia. Urea + 2 H2O <=> HCO3- + 2 Ammonia (R13420, EC 3.5.1.5). Catalysed by urease subunit alpha: SporoP37_08065; urease subunit beta: SporoP37_08070; urease subunit gamma: SporoP37_08075.
- GMP => IMP. IMP + Ammonia + NADP+ <=> GMP + NADPH + H+ (R01134, EC 1.7.1.7). Catalysed by GMP reductase: SporoP37_08865.
- Guanine => GMP. GMP + Diphosphate <=> Guanine + 5-Phospho-alpha-D-ribose 1-diphosphate (R01229, EC 2.4.2.22, 2.4.2.8). Catalysed by hypoxanthine phosphoribosyltransferase: SporoP37_10080; xanthine phosphoribosyltransferase: SporoP37_15195.
- dGTP => dGMP. dGTP + H2O <=> dGMP + Diphosphate (R01855, EC 3.6.1.-). Catalysed by XTP/dITP diphosphohydrolase: SporoP37_02515.
- Deoxyguanosine <=> dGMP. ATP + Deoxyguanosine <=> ADP + dGMP (R01967, EC 2.7.1.113). Catalysed by deoxyguanosine kinase: SporoP37_09695.
- dGMP <=> dGDP. ATP + dGMP <=> ADP + dGDP (R02090, EC 2.7.4.8). Catalysed by guanylate kinase: SporoP37_14345.
- dZMP => dZDP. dZMP + ATP <=> dZDP + ADP (R12852, EC 2.7.4.8). Catalysed by guanylate kinase: SporoP37_14345.
- dZDP => dZTP. dZDP + ATP <=> dZTP + ADP (R12853, EC 2.7.4.6). Catalysed by nucleoside-diphosphate kinase: SporoP37_15455.
- Deoxyguanosine <=> Guanine. Deoxyguanosine + Orthophosphate <=> Guanine + 2-Deoxy-D-ribose 1-phosphate (R01969, EC 2.4.2.1). Catalysed by purine-nucleoside phosphorylase: SporoP37_01335.
- GTP => Guanosine 3'-diphosphate 5'-triphosphate. ATP + GTP <=> AMP + Guanosine 3'-diphosphate 5'-triphosphate (R00429, EC 2.7.6.5). Catalysed by GTP diphosphokinase / guanosine-3',5'-bis(diphosphate) 3'-diphosphatase: SporoP37_01675.
- Guanosine 3',5'-bis(diphosphate) <=> GDP. Guanosine 3',5'-bis(diphosphate) + H2O <=> GDP + Diphosphate (R00336, EC 3.1.7.2). Catalysed by GTP diphosphokinase / guanosine-3',5'-bis(diphosphate) 3'-diphosphatase: SporoP37_01675.
- ITP => IDP. ITP + H2O <=> IDP + Orthophosphate (R00719, EC 3.6.1.73). Catalysed by inosine/xanthosine triphosphatase: SporoP37_03205.
- IDP <=> ITP. ATP + IDP <=> ADP + ITP (R00722, EC 2.7.4.6). Catalysed by nucleoside-diphosphate kinase: SporoP37_15455.
- ITP => IMP. ITP + H2O <=> IMP + Diphosphate (R00720, EC 3.6.1.66). Catalysed by XTP/dITP diphosphohydrolase: SporoP37_02515.
- ADP-ribose => D-Ribose 5-phosphate. ADP-ribose + H2O <=> AMP + D-Ribose 5-phosphate (R01054, EC 3.6.1.13, 3.6.1.-). Catalysed by ADP-ribose diphosphatase: SporoP37_15210.
- alpha-D-Ribose 1-phosphate <=> D-Ribose 5-phosphate (R01057, EC 5.4.2.7). Catalysed by phosphopentomutase: SporoP37_15230.
- XTP => Xanthosine 5'-phosphate. XTP + H2O <=> Xanthosine 5'-phosphate + Diphosphate (R02720, EC 3.6.1.66). Catalysed by XTP/dITP diphosphohydrolase: SporoP37_02515.
- dIDP <=> dITP. ATP + dIDP <=> ADP + dITP (R03530, EC 2.7.4.6). Catalysed by nucleoside-diphosphate kinase: SporoP37_15455.
- dITP => 2'-Deoxyinosine 5'-phosphate. dITP + H2O <=> 2'-Deoxyinosine 5'-phosphate + Diphosphate (R03531, EC 3.6.1.66). Catalysed by XTP/dITP diphosphohydrolase: SporoP37_02515.
- 2',3'-Cyclic AMP => 3'-AMP. 2',3'-Cyclic AMP + H2O <=> 3'-AMP (R03537, EC 3.1.4.16). Catalysed by 2',3'-cyclic-nucleotide 2'-phosphodiesterase: SporoP37_14950.
- 2',3'-Cyclic GMP => Guanosine 3'-phosphate. 2',3'-Cyclic GMP + H2O <=> Guanosine 3'-phosphate (R05135, EC 3.1.4.16). Catalysed by 2',3'-cyclic-nucleotide 2'-phosphodiesterase: SporoP37_14950.
- Sulfate => Adenylyl sulfate. ATP + Sulfate <=> Diphosphate + Adenylyl sulfate (R00529, EC 2.7.7.4). Catalysed by sulfate adenylyltransferase: SporoP37_05915.
- Adenylyl sulfate => 3'-Phosphoadenylyl sulfate. ATP + Adenylyl sulfate <=> ADP + 3'-Phosphoadenylyl sulfate (R00509, EC 2.7.1.25). Catalysed by adenylylsulfate kinase: SporoP37_05920.

Modules complete in this genome
- Guanine ribonucleotide biosynthesis, IMP => GDP,GTP (M00050)
- Deoxyribonucleotide biosynthesis, ADP/GDP/CDP/UDP => dATP/dGTP/dCTP/dUTP (M00053)
- PRPP biosynthesis, ribose-5P => PRPP (M00005)
